A KEGG organism pathway
Organism: Micromonospora sp. L5 (Prokaryotes > Bacteria > Actinomycetota > Micromonospora) (part 2 of 2)
Projected from a reference pathway through KEGG orthologs, so not all of it need apply to this organism.

[Further reactions]
  Succinate semialdehyde <=> Succinate. Succinate semialdehyde + NADP+ + H2O <=> Succinate + NADPH + H+ (R00714, EC 1.2.1.16, 1.2.1.79). Catalysed by succinate-semialdehyde dehydrogenase / glutarate-semialdehyde dehydrogenase: ML5_2292.
  (S)-3-Hydroxybutanoyl-CoA <=> Acetoacetyl-CoA. (S)-3-Hydroxybutanoyl-CoA + NADP+ <=> Acetoacetyl-CoA + NADPH + H+ (R01976, EC 1.1.1.157). Catalysed by 3-hydroxybutyryl-CoA dehydrogenase: ML5_0212, ML5_3188, ML5_3202, ML5_4639.
  Oxaloacetate <=> Phosphoenolpyruvate. GTP + Oxaloacetate <=> GDP + Phosphoenolpyruvate + CO2 (R00431, EC 4.1.1.32). Catalysed by phosphoenolpyruvate carboxykinase (GTP): ML5_1097.
  Oxaloacetate <=> Phosphoenolpyruvate. ITP + Oxaloacetate <=> IDP + Phosphoenolpyruvate + CO2 (R00726, EC 4.1.1.32). Catalysed by phosphoenolpyruvate carboxykinase (GTP): ML5_1097.
  L-Glutamate <=> L-Glutamine. 2 L-Glutamate + NADP+ <=> L-Glutamine + 2-Oxoglutarate + NADPH + H+ (R00114, EC 1.4.1.13). Catalysed by glutamate synthase (NADPH) large chain: ML5_3886; glutamate synthase (NADPH) small chain: ML5_3887.
  L-Glutamate <=> 2-Oxoglutarate. L-Glutamate + NAD+ + H2O <=> 2-Oxoglutarate + Ammonia + NADH + H+ (R00243, EC 1.4.1.2). Catalysed by glutamate dehydrogenase: ML5_3242.
  2-Oxoglutarate <=> Succinyl-CoA. 2-Oxoglutarate + CoA + NAD+ <=> Succinyl-CoA + CO2 + NADH + H+ (R08549, EC 1.2.1.105). Catalysed by dihydrolipoyl dehydrogenase: ML5_3701; multifunctional 2-oxoglutarate metabolism enzyme: ML5_3070.
  4-Aminobutanoate <=> Succinate semialdehyde. 4-Aminobutanoate + 2-Oxoglutarate <=> Succinate semialdehyde + L-Glutamate (R01648, EC 2.6.1.19). Catalysed by 4-aminobutyrate aminotransferase: ML5_4086; 4-aminobutyrate aminotransferase / (S)-3-amino-2-methylpropionate transaminase / 5-aminovalerate transaminase: ML5_1230.
  L-Glutamate <=> L-Glutamyl-tRNA(Glu). tRNA(Glu) + L-Glutamate + ATP <=> L-Glutamyl-tRNA(Glu) + Diphosphate + AMP (R05578, EC 6.1.1.17). Catalysed by glutamyl-tRNA synthetase: ML5_3590.
  L-Glutamyl-tRNA(Glu) <=> (S)-4-Amino-5-oxopentanoate. L-Glutamyl-tRNA(Glu) + NADPH + H+ <=> (S)-4-Amino-5-oxopentanoate + tRNA(Glu) + NADP+ (R04109, EC 1.2.1.70). Catalysed by glutamyl-tRNA reductase: ML5_2854.
  (S)-4-Amino-5-oxopentanoate <=> 5-Aminolevulinate. 5-Aminolevulinate <=> (S)-4-Amino-5-oxopentanoate (R02272, EC 5.4.3.8). Catalysed by glutamate-1-semialdehyde 2,1-aminomutase: ML5_0311.
  5-Aminolevulinate <=> Porphobilinogen. 2 5-Aminolevulinate <=> Porphobilinogen + 2 H2O (R00036, EC 4.2.1.24). Catalysed by porphobilinogen synthase: ML5_2857.
  Porphobilinogen <=> Hydroxymethylbilane. 4 Porphobilinogen + H2O <=> Hydroxymethylbilane + 4 Ammonia (R00084, EC 2.5.1.61). Catalysed by hydroxymethylbilane synthase: ML5_2855.
  Hydroxymethylbilane <=> Uroporphyrinogen III. Hydroxymethylbilane <=> Uroporphyrinogen III + H2O (R03165, EC 4.2.1.75). Catalysed by uroporphyrinogen-III synthase: ML5_0563; uroporphyrinogen III methyltransferase / synthase: ML5_2856.
  Uroporphyrinogen III <=> Precorrin 2. 2 S-Adenosyl-L-methionine + Uroporphyrinogen III <=> 2 S-Adenosyl-L-homocysteine + Precorrin 2 (R03194, EC 2.1.1.107). Catalysed by uroporphyrin-III C-methyltransferase / precorrin-2 dehydrogenase / sirohydrochlorin ferrochelatase: ML5_3337; uroporphyrin-III C-methyltransferase: ML5_4304; uroporphyrinogen III methyltransferase / synthase: ML5_2856.
  Precorrin 2 <=> Sirohydrochlorin. Precorrin 2 + NAD+ <=> Sirohydrochlorin + NADH + H+ (R03947, EC 1.3.1.76). Catalysed by uroporphyrin-III C-methyltransferase / precorrin-2 dehydrogenase / sirohydrochlorin ferrochelatase: ML5_3337.
  3-Phospho-D-glycerate <=> 3-Phosphonooxypyruvate. 3-Phospho-D-glycerate + NAD+ <=> 3-Phosphonooxypyruvate + NADH + H+ (R01513, EC 1.1.1.95). Catalysed by D-3-phosphoglycerate dehydrogenase / 2-oxoglutarate reductase: ML5_1551.
  D-Fructose 6-phosphate <=> D-Erythrose 4-phosphate. D-Fructose 6-phosphate + Orthophosphate <=> Acetyl phosphate + D-Erythrose 4-phosphate + H2O (R00761, EC 4.1.2.22). Catalysed by xylulose-5-phosphate/fructose-6-phosphate phosphoketolase: ML5_1956.
  D-Fructose 6-phosphate <=> D-Fructose 1,6-bisphosphate. Diphosphate + D-Fructose 6-phosphate <=> Orthophosphate + D-Fructose 1,6-bisphosphate (R00764, EC 2.7.1.90). Catalysed by ATP-dependent phosphofructokinase / diphosphate-dependent phosphofructokinase: ML5_3770.
  D-Ribose 5-phosphate <=> 5-Phospho-alpha-D-ribose 1-diphosphate. ATP + D-Ribose 5-phosphate <=> AMP + 5-Phospho-alpha-D-ribose 1-diphosphate (R01049, EC 2.7.6.1). Catalysed by ribose-phosphate pyrophosphokinase: ML5_0996, ML5_3022.
  L-Lysine <=> N6-Hydroxy-L-lysine. L-Lysine + Oxygen + NADPH + H+ <=> N6-Hydroxy-L-lysine + NADP+ + H2O (R00448, EC 1.14.13.59). Catalysed by lysine N6-hydroxylase: ML5_4610.
  Hydrogen sulfide + O-Acetyl-L-serine <=> Acetate + L-Cysteine. O-Acetyl-L-serine + Hydrogen sulfide <=> L-Cysteine + Acetate (R00897, EC 2.5.1.47). Catalysed by cysteine synthase: ML5_0328.
  L-Serine <=> 5,10-Methylenetetrahydromethanopterin. L-Serine + 5,6,7,8-Tetrahydromethanopterin <=> 5,10-Methylenetetrahydromethanopterin + Glycine + H2O (R09099, EC 2.1.2.1). Catalysed by glycine hydroxymethyltransferase: ML5_3170, ML5_4368, ML5_4926.
  2-Phospho-D-glycerate <=> 3-Phospho-D-glycerate (R01518, EC 5.4.2.11). Catalysed by 2,3-bisphosphoglycerate-dependent phosphoglycerate mutase: ML5_2821; 2,3-bisphosphoglycerate-dependent phosphoglycerate mutase: ML5_4931.
  alpha-D-Glucose 6-phosphate <=> beta-D-Fructose 6-phosphate (R02740, EC 5.3.1.9). Catalysed by glucose-6-phosphate isomerase: ML5_3974, ML5_4804; glucose/mannose-6-phosphate isomerase: ML5_1241.
  Homogentisate <=> 4-Maleylacetoacetate. Homogentisate + Oxygen <=> 4-Maleylacetoacetate (R02519, EC 1.13.11.5). Catalysed by homogentisate 1,2-dioxygenase: ML5_2667.
  Maleylpyruvate <=> 3-Fumarylpyruvate (R03868, EC 5.2.1.4). Catalysed by maleylpyruvate isomerase: ML5_3956.
  4-Hydroxybenzoate <=> Phenol. 4-Hydroxybenzoate <=> Phenol + CO2 (R01238, EC 4.1.1.61). Catalysed by flavin prenyltransferase: ML5_0324.
  Formate <=> CO2. Formate + NAD+ <=> H+ + CO2 + NADH (R00519, EC 1.17.1.9). Catalysed by formate dehydrogenase major subunit: ML5_5155; formate dehydrogenase iron-sulfur subunit: ML5_5156.
  Formaldehyde <=> Formate. Formaldehyde + NAD+ + H2O <=> Formate + NADH + H+ (R00604, EC 1.2.1.46). Catalysed by glutathione-independent formaldehyde dehydrogenase: ML5_0452, ML5_0729.
  S-(Hydroxymethyl)glutathione <=> S-Formylglutathione. S-(Hydroxymethyl)glutathione + NAD+ <=> S-Formylglutathione + NADH + H+ (R06983, EC 1.1.1.284). Catalysed by S-(hydroxymethyl)glutathione dehydrogenase / alcohol dehydrogenase: ML5_2392.
  D-Gluconic acid <=> 6-Phospho-D-gluconate. ATP + D-Gluconic acid <=> ADP + 6-Phospho-D-gluconate (R01737, EC 2.7.1.12). Catalysed by gluconokinase: ML5_1317, ML5_4131.
  L-Aspartate 4-semialdehyde <=> (2S,4S)-4-Hydroxy-2,3,4,5-tetrahydrodipicolinate. L-Aspartate 4-semialdehyde + Pyruvate <=> (2S,4S)-4-Hydroxy-2,3,4,5-tetrahydrodipicolinate + H2O (R10147, EC 4.3.3.7). Catalysed by 4-hydroxy-tetrahydrodipicolinate synthase: ML5_1755, ML5_5719.
  L-2,4-Diaminobutanoate <=> 1,3-Diaminopropane. L-2,4-Diaminobutanoate <=> 1,3-Diaminopropane + CO2 (R07650, EC 4.1.1.86). Catalysed by L-2,4-diaminobutyrate decarboxylase: ML5_5796.
  3-Hydroxypimeloyl-CoA <=> 3-Oxopimeloyl-CoA. 3-Hydroxypimeloyl-CoA + NAD+ <=> 3-Oxopimeloyl-CoA + NADH + H+ (R05305, EC 1.1.1.35). Catalysed by 3-hydroxyacyl-CoA dehydrogenase / enoyl-CoA hydratase / 3-hydroxybutyryl-CoA epimerase: ML5_2247.
  3-Oxopimeloyl-CoA <=> Glutaryl-CoA. 3-Oxopimeloyl-CoA + CoA <=> Glutaryl-CoA + Acetyl-CoA (R05586, EC 2.3.1.16). Catalysed by acetyl-CoA acyltransferase: ML5_1881, ML5_6129.
  (S)-Allantoin <=> Allantoate. (S)-Allantoin + H2O <=> Allantoate (R02425, EC 3.5.2.5). Catalysed by allantoinase: ML5_4647.
  Urea <=> HCO3- + Ammonia. Urea + 2 H2O <=> HCO3- + 2 Ammonia (R13420, EC 3.5.1.5). Catalysed by urease subunit alpha: ML5_3776; urease subunit beta: ML5_3775; urease subunit gamma: ML5_3774.
  Ammonia <=> L-Glutamine. ATP + L-Glutamate + Ammonia <=> ADP + Orthophosphate + L-Glutamine (R00253, EC 6.3.1.2). Catalysed by glutamine synthetase: ML5_1710, ML5_3666, ML5_3680, ML5_5701.
  Acrylic acid <=> Propenoyl-CoA. Acetyl-CoA + Acrylic acid <=> Acetate + Propenoyl-CoA (R05509, EC 2.8.3.12). Catalysed by glutaconate CoA-transferase, subunit A: ML5_4637; glutaconate CoA-transferase, subunit B: ML5_4636.
  Acrylic acid <=> Acrylamide. Acrylic acid + Ammonia <=> Acrylamide + H2O (R05551, EC 3.5.1.4). Catalysed by amidase: ML5_1175, ML5_3363.
  3'-Phosphoadenylyl sulfate <=> Adenylyl sulfate. 3'-Phosphoadenylyl sulfate + H2O <=> Adenylyl sulfate + Orthophosphate (R00508, EC 3.1.3.7). Catalysed by 3'(2'), 5'-bisphosphate nucleotidase: ML5_0999, ML5_6136; bifunctional oligoribonuclease and PAP phosphatase NrnA: ML5_1734.
  O-Succinyl-L-homoserine + Hydrogen sulfide <=> L-Homocysteine + Succinate (R01288, EC 2.5.1.48). Catalysed by cystathionine gamma-synthase: ML5_1174.
  Methanethiol <=> Hydrogen sulfide. Methanethiol + Oxygen + H2O <=> Hydrogen sulfide + Formaldehyde + Hydrogen peroxide (R01851, EC 1.8.3.4). Catalysed by methanethiol oxidase: ML5_4810.
  Thiosulfate <=> Sulfite. Thiosulfate + Cyanide ion <=> Sulfite + Thiocyanate (R01931, EC 2.8.1.1). Catalysed by thiosulfate/3-mercaptopyruvate sulfurtransferase: ML5_0049, ML5_1829, ML5_2779.
  Parapyruvate <=> Pyruvate. Parapyruvate <=> 2 Pyruvate (R00008, EC 4.1.3.17). Catalysed by 4-hydroxy-4-methyl-2-oxoglutarate aldolase: ML5_5080.
  D-Glucose 1-phosphate <=> UDP-glucose. UTP + D-Glucose 1-phosphate <=> Diphosphate + UDP-glucose (R00289, EC 2.7.7.9). Catalysed by UTP--glucose-1-phosphate uridylyltransferase: ML5_0955.
  UDP-glucose <=> UDP-glucuronate. UDP-glucose + H2O + 2 NAD+ <=> UDP-glucuronate + 2 NADH + 2 H+ (R00286, EC 1.1.1.22). Catalysed by UDPglucose 6-dehydrogenase: ML5_1188.
  4-Carboxy-4-hydroxy-2-oxoadipate <=> Pyruvate + Oxaloacetate. 4-Carboxy-4-hydroxy-2-oxoadipate <=> Oxaloacetate + Pyruvate (R00350, EC 4.1.3.17). Catalysed by 4-hydroxy-4-methyl-2-oxoglutarate aldolase: ML5_5080.
  Ethanol <=> Acetaldehyde. Ethanol + NADP+ <=> Acetaldehyde + NADPH + H+ (R00746, EC 1.1.1.2). Catalysed by alcohol dehydrogenase (NADP+): ML5_2666.
  Ethanol <=> Acetaldehyde. Ethanol + NAD+ <=> Acetaldehyde + NADH + H+ (R00754, EC 1.1.1.1). Catalysed by S-(hydroxymethyl)glutathione dehydrogenase / alcohol dehydrogenase: ML5_2392; alcohol dehydrogenase, propanol-preferring: ML5_2501, ML5_5148.
  D-Fructose 1-phosphate <=> Glycerone phosphate. D-Fructose 1-phosphate <=> Glycerone phosphate + D-Glyceraldehyde (R02568, EC 4.1.2.13). Catalysed by fructose-bisphosphate aldolase, class II: ML5_0170.
  alpha-D-Glucose <=> beta-D-Glucose (R01602, EC 5.1.3.3). Catalysed by aldose 1-epimerase: ML5_0709.
  beta-D-Glucose <=> beta-D-Glucose 6-phosphate. ATP + beta-D-Glucose <=> ADP + beta-D-Glucose 6-phosphate (R01600, EC 2.7.1.2). Catalysed by glucokinase: ML5_1586, ML5_2716, ML5_3758, ML5_4104, ML5_5718.
  beta-D-Glucose <=> beta-D-Glucose 6-phosphate. Polyphosphate + beta-D-Glucose <=> Polyphosphate + beta-D-Glucose 6-phosphate (R02187, EC 2.7.1.63). Catalysed by polyphosphate glucokinase: ML5_2875.
  alpha-D-Glucose <=> alpha-D-Glucose 6-phosphate. ATP + alpha-D-Glucose <=> ADP + alpha-D-Glucose 6-phosphate (R01786, EC 2.7.1.2). Catalysed by glucokinase: ML5_1586, ML5_2716, ML5_3758, ML5_4104, ML5_5718.
  alpha-D-Glucose <=> alpha-D-Glucose 6-phosphate. Polyphosphate + alpha-D-Glucose <=> Polyphosphate + alpha-D-Glucose 6-phosphate (R02189, EC 2.7.1.63). Catalysed by polyphosphate glucokinase: ML5_2875.
  D-Glucose 1-phosphate <=> alpha-D-Glucose 6-phosphate (R00959, EC 5.4.2.2). Catalysed by phosphoglucomutase: ML5_2218.
  Butanal <=> Butanoyl-CoA. Butanal + CoA + NAD+ <=> Butanoyl-CoA + NADH + H+ (R01172, EC 1.2.1.10). Catalysed by acetaldehyde dehydrogenase: ML5_3356.
  Butanoyl-CoA <=> Crotonoyl-CoA. Butanoyl-CoA + NADP+ <=> Crotonoyl-CoA + NADPH + H+ (R09738, EC 1.3.1.86). Catalysed by crotonyl-CoA reductase: ML5_3210.
  myo-Inositol <=> 2,4,6/3,5-Pentahydroxycyclohexanone. myo-Inositol + NAD+ <=> 2,4,6/3,5-Pentahydroxycyclohexanone + NADH + H+ (R01183, EC 1.1.1.18). Catalysed by myo-inositol 2-dehydrogenase / D-chiro-inositol 1-dehydrogenase: ML5_0854, ML5_5523, ML5_5784.
  Cholesterol <=> Cholest-4-en-3-one. Cholesterol + Oxygen <=> Cholest-4-en-3-one + Hydrogen peroxide (R01459, EC 1.1.3.6). Catalysed by cholesterol oxidase: ML5_0512, ML5_5844.
  D-Glucuronate <=> D-Fructuronate (R01482, EC 5.3.1.12). Catalysed by glucuronate isomerase: ML5_4848.
  Pyridoxine <=> Pyridoxal. Pyridoxine + NADP+ <=> Pyridoxal + NADPH + H+ (R01708, EC 1.1.1.65). Catalysed by pyridoxine 4-dehydrogenase: ML5_0119, ML5_2031, ML5_3900.
  Pyridoxamine <=> Pyridoxal. Pyridoxamine + H2O + Oxygen <=> Pyridoxal + Ammonia + Hydrogen peroxide (R01710, EC 1.4.3.5). Catalysed by pyridoxamine 5'-phosphate oxidase: ML5_0707.
  Pyridoxine <=> Pyridoxal. Pyridoxine + Oxygen <=> Pyridoxal + Hydrogen peroxide (R01711, EC 1.4.3.5). Catalysed by pyridoxamine 5'-phosphate oxidase: ML5_0707.
  L-Homoserine <=> O-Phospho-L-homoserine. ATP + L-Homoserine <=> ADP + O-Phospho-L-homoserine (R01771, EC 2.7.1.39). Catalysed by homoserine kinase: ML5_3157.
  O-Phospho-L-homoserine <=> L-Threonine. O-Phospho-L-homoserine + H2O <=> L-Threonine + Orthophosphate (R01466, EC 4.2.3.1). Catalysed by threonine synthase: ML5_1389, ML5_2739, ML5_3153.
  L-Threonine <=> Glycine. L-Threonine <=> Glycine + Acetaldehyde (R00751, EC 4.1.2.48). Catalysed by threonine aldolase: ML5_3792.
  L-Homoserine <=> L-Aspartate 4-semialdehyde. L-Homoserine + NAD+ <=> L-Aspartate 4-semialdehyde + NADH + H+ (R01773, EC 1.1.1.3). Catalysed by homoserine dehydrogenase: ML5_3152.
  L-Homoserine <=> L-Aspartate 4-semialdehyde. L-Homoserine + NADP+ <=> L-Aspartate 4-semialdehyde + NADPH + H+ (R01775, EC 1.1.1.3). Catalysed by homoserine dehydrogenase: ML5_3152.
  Pectate <=> 4-(4-Deoxy-alpha-D-gluc-4-enuronosyl)-D-galacturonate. Pectate <=> 4-(4-Deoxy-alpha-D-gluc-4-enuronosyl)-D-galacturonate + Pectate (R02361, EC 4.2.2.2). Catalysed by pectate lyase: ML5_4775, ML5_4844, ML5_5388.
  D-Mannonate <=> D-Fructuronate. D-Mannonate + NAD+ <=> D-Fructuronate + NADH + H+ (R02454, EC 1.1.1.57). Catalysed by fructuronate reductase: ML5_4846.
  N-Succinyl-LL-2,6-diaminoheptanedioate <=> LL-2,6-Diaminoheptanedioate. N-Succinyl-LL-2,6-diaminoheptanedioate + H2O <=> Succinate + LL-2,6-Diaminoheptanedioate (R02734, EC 3.5.1.18). Catalysed by succinyl-diaminopimelate desuccinylase: ML5_2982, ML5_3223.
  LL-2,6-Diaminoheptanedioate <=> meso-2,6-Diaminoheptanedioate (R02735, EC 5.1.1.7). Catalysed by diaminopimelate epimerase: ML5_1811.
  meso-2,6-Diaminoheptanedioate <=> L-Lysine. meso-2,6-Diaminoheptanedioate <=> L-Lysine + CO2 (R00451, EC 4.1.1.20). Catalysed by diaminopimelate decarboxylase: ML5_3151, ML5_4338, ML5_4554, ML5_5777.
  D-Allose 6-phosphate <=> D-Allulose 6-phosphate (R09030, EC 5.3.1.6). Catalysed by ribose 5-phosphate isomerase B: ML5_3370.
  3-Hydroxy-3-(4-methylpent-3-en-1-yl)glutaryl-CoA <=> 7-Methyl-3-oxo-6-octenoyl-CoA. 3-Hydroxy-3-(4-methylpent-3-en-1-yl)glutaryl-CoA <=> 7-Methyl-3-oxo-6-octenoyl-CoA + Acetate (R08090, EC 4.1.3.4). Catalysed by hydroxymethylglutaryl-CoA lyase: ML5_0059, ML5_4642.
  7-Methyl-3-oxo-6-octenoyl-CoA <=> 5-Methylhex-4-enoyl-CoA + Acetyl-CoA. 7-Methyl-3-oxo-6-octenoyl-CoA + CoA <=> 5-Methylhex-4-enoyl-CoA + Acetyl-CoA (R08091, EC 2.3.1.16). Catalysed by acetyl-CoA acyltransferase: ML5_1881, ML5_6129.
  (2E)-5-Methylhexa-2,4-dienoyl-CoA <=> 3-Hydroxy-5-methylhex-4-enoyl-CoA. (2E)-5-Methylhexa-2,4-dienoyl-CoA + H2O <=> 3-Hydroxy-5-methylhex-4-enoyl-CoA (R08093, EC 4.2.1.17). Catalysed by enoyl-CoA hydratase: ML5_1502, ML5_4634; 3-hydroxyacyl-CoA dehydrogenase / enoyl-CoA hydratase / 3-hydroxybutyryl-CoA epimerase: ML5_2247.
  3-Hydroxy-5-methylhex-4-enoyl-CoA <=> 5-Methyl-3-oxo-4-hexenoyl-CoA. 3-Hydroxy-5-methylhex-4-enoyl-CoA + NAD+ <=> 5-Methyl-3-oxo-4-hexenoyl-CoA + NADH + H+ (R08094, EC 1.1.1.35). Catalysed by 3-hydroxyacyl-CoA dehydrogenase / enoyl-CoA hydratase / 3-hydroxybutyryl-CoA epimerase: ML5_2247.
  5-Methyl-3-oxo-4-hexenoyl-CoA <=> 3-Methylcrotonyl-CoA. 5-Methyl-3-oxo-4-hexenoyl-CoA + CoA <=> 3-Methylcrotonyl-CoA + Acetyl-CoA (R08095, EC 2.3.1.16). Catalysed by acetyl-CoA acyltransferase: ML5_1881, ML5_6129.
  4-Hydroxyphenylglyoxylate <=> 4-Hydroxybenzaldehyde. 4-Hydroxyphenylglyoxylate <=> 4-Hydroxybenzaldehyde + CO2 (R02672, EC 4.1.1.7). Catalysed by benzoylformate decarboxylase: ML5_1275.
  O-Phospho-L-serine <=> 3-Phosphonooxypyruvate. O-Phospho-L-serine + 2-Oxoglutarate <=> 3-Phosphonooxypyruvate + L-Glutamate (R04173, EC 2.6.1.52). Catalysed by phosphoserine aminotransferase: ML5_0705.
  2,3,4,5-Tetrahydrodipicolinate <=> (2S,4S)-4-Hydroxy-2,3,4,5-tetrahydrodipicolinate. 2,3,4,5-Tetrahydrodipicolinate + NAD+ + H2O <=> (2S,4S)-4-Hydroxy-2,3,4,5-tetrahydrodipicolinate + NADH + H+ (R04198, EC 1.17.1.8). Catalysed by 4-hydroxy-tetrahydrodipicolinate reductase: ML5_1747.
  2,3,4,5-Tetrahydrodipicolinate <=> (2S,4S)-4-Hydroxy-2,3,4,5-tetrahydrodipicolinate. 2,3,4,5-Tetrahydrodipicolinate + NADP+ + H2O <=> (2S,4S)-4-Hydroxy-2,3,4,5-tetrahydrodipicolinate + NADPH + H+ (R04199, EC 1.17.1.8). Catalysed by 4-hydroxy-tetrahydrodipicolinate reductase: ML5_1747.
  Protoanemonin <=> cis-Acetylacrylate. Protoanemonin + H2O <=> cis-Acetylacrylate (R05510, EC 3.1.1.45). Catalysed by carboxymethylenebutenolidase: ML5_1145.
  2,3,4,5-Tetrahydrodipicolinate <=> N-Succinyl-2-L-amino-6-oxoheptanedioate. Succinyl-CoA + 2,3,4,5-Tetrahydrodipicolinate + H2O <=> CoA + N-Succinyl-2-L-amino-6-oxoheptanedioate (R04365, EC 2.3.1.117). Catalysed by 2,3,4,5-tetrahydropyridine-2,6-dicarboxylate N-succinyltransferase: ML5_2981.
  N-Succinyl-LL-2,6-diaminoheptanedioate <=> N-Succinyl-2-L-amino-6-oxoheptanedioate. N-Succinyl-LL-2,6-diaminoheptanedioate + 2-Oxoglutarate <=> N-Succinyl-2-L-amino-6-oxoheptanedioate + L-Glutamate (R04475, EC 2.6.1.17). Catalysed by acetylornithine/N-succinyldiaminopimelate aminotransferase: ML5_2486; N-succinyldiaminopimelate aminotransferase: ML5_0548.
  cis-4-Carboxymethylenebut-2-en-4-olide <=> 2-Maleylacetate. cis-4-Carboxymethylenebut-2-en-4-olide + H2O <=> 2-Maleylacetate (R03893, EC 3.1.1.45). Catalysed by carboxymethylenebutenolidase: ML5_1145.
  1,2-Dichloroethane <=> 2-Chloroethanol. 1,2-Dichloroethane + H2O <=> 2-Chloroethanol + Hydrochloric acid (R05284, EC 3.8.1.5). Catalysed by haloalkane dehalogenase: ML5_4654.
  Chloroacetaldehyde <=> Chloroacetic acid. Chloroacetaldehyde + NAD+ + H2O <=> Chloroacetic acid + NADH + H+ (R05286, EC 1.2.1.3). Catalysed by aldehyde dehydrogenase (NAD+): ML5_1047, ML5_2391.
  Chloroacetic acid <=> Glycolate. Chloroacetic acid + H2O <=> Glycolate + Hydrochloric acid (R05287, EC 3.8.1.3). Catalysed by haloacetate dehalogenase: ML5_5328, ML5_5535.
  trans-1,3-Dichloropropene <=> trans-3-Chloro-2-propene-1-ol. trans-1,3-Dichloropropene + H2O <=> trans-3-Chloro-2-propene-1-ol + Hydrochloric acid (R05367, EC 3.8.1.5). Catalysed by haloalkane dehalogenase: ML5_4654.
  trans-3-Chloro-2-propene-1-ol <=> trans-3-Chloroallyl aldehyde. trans-3-Chloro-2-propene-1-ol + NAD+ <=> trans-3-Chloroallyl aldehyde + NADH + H+ (R05233, EC 1.1.1.1). Catalysed by S-(hydroxymethyl)glutathione dehydrogenase / alcohol dehydrogenase: ML5_2392; alcohol dehydrogenase, propanol-preferring: ML5_2501, ML5_5148.
  trans-3-Chloroallyl aldehyde <=> trans-3-Chloroacrylic acid. trans-3-Chloroallyl aldehyde + H2O <=> trans-3-Chloroacrylic acid + 2 H+ (R05237, EC 1.2.1.3). Catalysed by aldehyde dehydrogenase (NAD+): ML5_1047, ML5_2391.
  cis-1,3-Dichloropropene <=> cis-3-Chloro-2-propene-1-ol. cis-1,3-Dichloropropene + H2O <=> cis-3-Chloro-2-propene-1-ol + Hydrochloric acid (R05368, EC 3.8.1.5). Catalysed by haloalkane dehalogenase: ML5_4654.
  cis-3-Chloro-2-propene-1-ol <=> cis-3-Chloroallyl aldehyde. cis-3-Chloro-2-propene-1-ol + NAD+ <=> cis-3-Chloroallyl aldehyde + NADH + H+ (R05234, EC 1.1.1.1). Catalysed by S-(hydroxymethyl)glutathione dehydrogenase / alcohol dehydrogenase: ML5_2392; alcohol dehydrogenase, propanol-preferring: ML5_2501, ML5_5148.
  cis-3-Chloroallyl aldehyde <=> cis-3-Chloroacrylic acid. cis-3-Chloroallyl aldehyde + H2O <=> cis-3-Chloroacrylic acid + 2 H+ (R05238, EC 1.2.1.3). Catalysed by aldehyde dehydrogenase (NAD+): ML5_1047, ML5_2391.
  1,3,4,6-Tetrachloro-1,4-cyclohexadiene <=> 2,4,5-Trichloro-2,5-cyclohexadiene-1-ol. 1,3,4,6-Tetrachloro-1,4-cyclohexadiene + H2O <=> 2,4,5-Trichloro-2,5-cyclohexadiene-1-ol + Hydrochloric acid (R05369, EC 3.8.1.5). Catalysed by haloalkane dehalogenase: ML5_4654.
  2,4,5-Trichloro-2,5-cyclohexadiene-1-ol <=> 2,5-Dichloro-2,5-cyclohexadiene-1,4-diol. 2,4,5-Trichloro-2,5-cyclohexadiene-1-ol + H2O <=> 2,5-Dichloro-2,5-cyclohexadiene-1,4-diol + Hydrochloric acid (R05370, EC 3.8.1.5). Catalysed by haloalkane dehalogenase: ML5_4654.
  Benzoylacetyl-CoA <=> Benzoyl-CoA. Benzoylacetyl-CoA + CoA <=> Benzoyl-CoA + Acetyl-CoA (R05506, EC 2.3.1.16). Catalysed by acetyl-CoA acyltransferase: ML5_1881, ML5_6129.
  3-(3-Hydroxyphenyl)propanoic acid <=> 3-(2,3-Dihydroxyphenyl)propanoate. 3-(3-Hydroxyphenyl)propanoic acid + Oxygen + NADH + H+ <=> 3-(2,3-Dihydroxyphenyl)propanoate + H2O + NAD+ (R06786, EC 1.14.13.127). Catalysed by 3-(3-hydroxy-phenyl)propionate hydroxylase: ML5_4551.
  Phenylpropanoate <=> cis-3-(Carboxy-ethyl)-3,5-cyclo-hexadiene-1,2-diol. Phenylpropanoate + Oxygen + NADH + H+ <=> cis-3-(Carboxy-ethyl)-3,5-cyclo-hexadiene-1,2-diol + NAD+ (R06782, EC 1.14.12.19). Catalysed by 3-phenylpropionate/trans-cinnamate dioxygenase ferredoxin component: ML5_3987.
  cis-2-Chloro-4-carboxymethylenebut-2-en-1,4-olide <=> 2-Chloromaleylacetate. cis-2-Chloro-4-carboxymethylenebut-2-en-1,4-olide + H2O <=> 2-Chloromaleylacetate (R05511, EC 3.1.1.45). Catalysed by carboxymethylenebutenolidase: ML5_1145.
  trans-4-Carboxymethylenebut-2-en-4-olide <=> 2-Maleylacetate. trans-4-Carboxymethylenebut-2-en-4-olide + H2O <=> 2-Maleylacetate (R06838, EC 3.1.1.45). Catalysed by carboxymethylenebutenolidase: ML5_1145.
  D-Mannonate <=> 2-Dehydro-3-deoxy-D-gluconate. D-Mannonate <=> 2-Dehydro-3-deoxy-D-gluconate + H2O (R05606, EC 4.2.1.8). Catalysed by mannonate dehydratase: ML5_4495.
  2,5-Dichloro-carboxymethylenebut-2-en-4-olide <=> 2,5-Dichloro-4-oxohex-2-enedioate. 2,5-Dichloro-carboxymethylenebut-2-en-4-olide + H2O <=> 2,5-Dichloro-4-oxohex-2-enedioate (R06835, EC 3.1.1.45). Catalysed by carboxymethylenebutenolidase: ML5_1145.
  1-Hydroxymethylnaphthalene <=> 1-Naphthaldehyde. 1-Hydroxymethylnaphthalene + NAD+ <=> 1-Naphthaldehyde + NADH + H+ (R06917, EC 1.1.1.1). Catalysed by S-(hydroxymethyl)glutathione dehydrogenase / alcohol dehydrogenase: ML5_2392; alcohol dehydrogenase, propanol-preferring: ML5_2501, ML5_5148.
  (2-Naphthyl)methanol <=> 2-Naphthaldehyde. (2-Naphthyl)methanol + NAD+ <=> 2-Naphthaldehyde + NADH + H+ (R06927, EC 1.1.1.1). Catalysed by S-(hydroxymethyl)glutathione dehydrogenase / alcohol dehydrogenase: ML5_2392; alcohol dehydrogenase, propanol-preferring: ML5_2501, ML5_5148.
  2-Phenylacetamide <=> Phenylacetic acid. 2-Phenylacetamide + H2O <=> Phenylacetic acid + Ammonia (R02540, EC 3.5.1.4). Catalysed by amidase: ML5_1175, ML5_3363.
  alpha-Oxo-benzeneacetic acid <=> Benzaldehyde. alpha-Oxo-benzeneacetic acid <=> Benzaldehyde + CO2 (R01764, EC 4.1.1.7). Catalysed by benzoylformate decarboxylase: ML5_1275.
  beta-1,2,3,4,5,6-Hexachlorocyclohexane <=> beta-2,3,4,5,6-Pentachlorocyclohexanol. beta-1,2,3,4,5,6-Hexachlorocyclohexane + H2O <=> beta-2,3,4,5,6-Pentachlorocyclohexanol + Hydrochloric acid (R07669, EC 3.8.1.5). Catalysed by haloalkane dehalogenase: ML5_4654.
  beta-2,3,4,5,6-Pentachlorocyclohexanol <=> beta-2,3,5,6-Tetrachloro-1,4-cyclohexanediol. beta-2,3,4,5,6-Pentachlorocyclohexanol + H2O <=> beta-2,3,5,6-Tetrachloro-1,4-cyclohexanediol + Hydrochloric acid (R07670, EC 3.8.1.5). Catalysed by haloalkane dehalogenase: ML5_4654.
  Thiobenzamide <=> Thiobenzamide S-oxide. Thiobenzamide + Oxygen + NADPH + H+ <=> Thiobenzamide S-oxide + NADP+ + H2O (R07836, EC 1.14.13.-). Catalysed by monooxygenase: ML5_5130.
  Thiobenzamide S-oxide <=> Thiobenzamide S,S-dioxide. Thiobenzamide S-oxide + NADPH + H+ + Oxygen <=> Thiobenzamide S,S-dioxide + NADP+ + H2O (R07837, EC 1.14.13.-). Catalysed by monooxygenase: ML5_5130.
  Benzamide <=> Benzoate. Benzamide + H2O <=> Benzoate + Ammonia (R05590, EC 3.5.1.4). Catalysed by amidase: ML5_1175, ML5_3363.
  5-Fluoromuconolactone <=> 2-Maleylacetate. 5-Fluoromuconolactone + H2O <=> 2-Maleylacetate + Hydrofluoric acid (R08120, EC 3.1.1.45). Catalysed by carboxymethylenebutenolidase: ML5_1145.
  4-Fluoromuconolactone <=> 2-Maleylacetate. 4-Fluoromuconolactone + H2O <=> 2-Maleylacetate + Hydrofluoric acid (R08121, EC 3.1.1.45). Catalysed by carboxymethylenebutenolidase: ML5_1145.
  L-Fuconate <=> 2-Dehydro-3-deoxy-L-fuconate. L-Fuconate <=> 2-Dehydro-3-deoxy-L-fuconate + H2O (R03688, EC 4.2.1.68). Catalysed by L-fuconate dehydratase: ML5_4847.
  2,3,5-Trichlorodienelactone <=> 2,3,5-Trichloromaleylacetate. 2,3,5-Trichlorodienelactone + H2O <=> 2,3,5-Trichloromaleylacetate (R09136, EC 3.1.1.45). Catalysed by carboxymethylenebutenolidase: ML5_1145.
  3-Chloro-2-methyldienelactone <=> 3-Chloro-2-methylmaleylacetate. 3-Chloro-2-methyldienelactone + H2O <=> 3-Chloro-2-methylmaleylacetate (R09220, EC 3.1.1.45). Catalysed by carboxymethylenebutenolidase: ML5_1145.
  2-Chloro-5-methyl-cis-dienelactone <=> 2-Chloro-5-methylmaleylacetate. 2-Chloro-5-methyl-cis-dienelactone + H2O <=> 2-Chloro-5-methylmaleylacetate (R09222, EC 3.1.1.45). Catalysed by carboxymethylenebutenolidase: ML5_1145.
  Gallate <=> 1,2,3-Trihydroxybenzene. Gallate <=> 1,2,3-Trihydroxybenzene + CO2 (R03247, EC 4.1.1.59). Catalysed by gallate decarboxylase subunit C: ML5_5818.
  1D-chiro-Inositol <=> 1-Keto-D-chiro-inositol. 1D-chiro-Inositol + NAD+ <=> 1-Keto-D-chiro-inositol + NADH + H+ (R09951, EC 1.1.1.369). Catalysed by myo-inositol 2-dehydrogenase / D-chiro-inositol 1-dehydrogenase: ML5_0854, ML5_5523, ML5_5784.
  Methanesulfonic acid <=> Sulfite. Methanesulfonic acid + Reduced FMN + Oxygen <=> FMN + Sulfite + H2O + Formaldehyde (R10206, EC 1.14.14.34, 1.14.14.5). Catalysed by FMN reductase: ML5_2495, ML5_4436; alkanesulfonate monooxygenase: ML5_4814.
  3,24-Dioxocholest-4-en-26-oyl-CoA <=> 3-Oxochol-4-en-24-oyl-CoA. 3,24-Dioxocholest-4-en-26-oyl-CoA + CoA <=> 3-Oxochol-4-en-24-oyl-CoA + Propanoyl-CoA (R13467, EC 2.3.1.16). Catalysed by acetyl-CoA acyltransferase: ML5_1881, ML5_6129.
  3,22-Dioxochol-4-en-24-oyl-CoA <=> 3-Oxopregnene-20-carboxyl-CoA. 3,22-Dioxochol-4-en-24-oyl-CoA + CoA <=> 3-Oxopregnene-20-carboxyl-CoA + Acetyl-CoA (R13471, EC 2.3.1.16). Catalysed by acetyl-CoA acyltransferase: ML5_1881, ML5_6129.
  (2E)-3-[(3aS,4S,5R,7aS)-5-Hydroxy-7a-methyl-1-oxooctahydro-1H-inden-4-yl]prop-2-enoyl-CoA <=> 3-[(3aS,4S,5R,7aS)-5-Hydroxy-7a-methyl-1-oxooctahydro-1H-inden-4-yl]-3-hydroxypropanoyl-CoA. (2E)-3-[(3aS,4S,5R,7aS)-5-Hydroxy-7a-methyl-1-oxooctahydro-1H-inden-4-yl]prop-2-enoyl-CoA + H2O <=> 3-[(3aS,4S,5R,7aS)-5-Hydroxy-7a-methyl-1-oxooctahydro-1H-inden-4-yl]-3-hydroxypropanoyl-CoA (R13477, EC 4.2.1.-). Catalysed by enoyl-CoA hydratase: ML5_5928.
  3-[(3aS,4S,5R,7aS)-5-Hydroxy-7a-methyl-1-oxooctahydro-1H-inden-4-yl]-3-oxopropanoyl-CoA <=> (3aS,4S,5R,7aS)-5-Hydroxy-7a-methyl-1-oxooctahydro-1H-indene-4-carboxyl-CoA + Acetyl-CoA. 3-[(3aS,4S,5R,7aS)-5-Hydroxy-7a-methyl-1-oxooctahydro-1H-inden-4-yl]-3-oxopropanoyl-CoA + CoA <=> (3aS,4S,5R,7aS)-5-Hydroxy-7a-methyl-1-oxooctahydro-1H-indene-4-carboxyl-CoA + Acetyl-CoA (R13479, EC 2.3.1.16). Catalysed by acetyl-CoA acyltransferase: ML5_1881, ML5_6129.
  9-Carboxy-6-methyl-3,7-dioxononanoyl-CoA <=> 7-Carboxy-4-methyl-5-oxoheptanoyl-CoA. 9-Carboxy-6-methyl-3,7-dioxononanoyl-CoA + CoA <=> 7-Carboxy-4-methyl-5-oxoheptanoyl-CoA + Acetyl-CoA (R13483, EC 2.3.1.16). Catalysed by acetyl-CoA acyltransferase: ML5_1881, ML5_6129.

[Other genes on the map]
  ML5_2253: L-carnitine dehydratase/bile acid-inducible protein F [K01796; EC 5.1.99.4]
  ML5_5585: L-carnitine dehydratase/bile acid-inducible protein F [K01796; EC 5.1.99.4]
  ML5_2933: Alcohol dehydrogenase GroES domain protein [K22969; EC 1.1.1.47]

This pathway is Microbial metabolism in diverse environments - Micromonospora sp. L5.
KEGG pathway mil01120

[Modules complete in this genome]
  Pentose phosphate pathway (Pentose phosphate cycle) (M00004)
  Pentose phosphate pathway, oxidative phase, glucose-6P => ribulose-5P (M00006)
  Pentose phosphate pathway, non-oxidative phase, fructose-6P => ribose-5P (M00007)
  Dissimilatory nitrate reduction, nitrate => ammonia (M00530)
  Phosphate acetyltransferase-acetate kinase pathway, acetyl-CoA => acetate (M00579)
  CAM (Crassulacean acid metabolism), dark (M00168)
